Cardiolipin Biosynthesis CL(i-13:0/14:0/15:0/a-17:0) (SMP0676983)

Organism: Rattus norvegicus
Category: Metabolite Pathway / Metabolic
Propagated by homology from SMP0231305

Summary
Cardiolipin (CL) is an important component of the inner mitochondrial membrane where it constitutes about 20% of the total lipid composition. It is essential for the optimal function of numerous enzymes that are involved in mitochondrial energy metabolism (Wikipedia). Cardiolipin biosynthesis occurs mainly in the mitochondria, but there also exists an alternative synthesis route for CDP-diacylglycerol that takes place in the endoplasmic reticulum. This second route may supplement this pathway. All membrane-localized enzymes are coloured dark green in the image. First, dihydroxyacetone phosphate (or glycerone phosphate) from glycolysis is used by the cytosolic enzyme glycerol-3-phosphate dehydrogenase [NAD(+)] to synthesize sn-glycerol 3-phosphate. Second, the mitochondrial outer membrane enzyme glycerol-3-phosphate acyltransferase esterifies an acyl-group to the sn-1 position of sn-glycerol 3-phosphate to form 1-acyl-sn-glycerol 3-phosphate (lysophosphatidic acid or LPA). Third, the enzyme 1-acyl-sn-glycerol-3-phosphate acyltransferase converts LPA into phosphatidic acid (PA or 1,2-diacyl-sn-glycerol 3-phosphate) by esterifying an acyl-group to the sn-2 position of the glycerol backbone. PA is then transferred to the inner mitochondrial membrane to continue cardiolipin synthesis. Fourth, magnesium-dependent phosphatidate cytidylyltransferase catalyzes the conversion of PA into CDP-diacylglycerol. Fifth, CDP-diacylglycerol--glycerol-3-phosphate 3-phosphatidyltransferase synthesizes phosphatidylglycerophosphate (PGP). Sixth, phosphatidylglycerophosphatase and protein-tyrosine phosphatase dephosphorylates PGP to form phosphatidylglycerol (PG). Last, cardiolipin synthase catalyzes the synthesis of cardiolipin by transferring a phosphatidyl group from a second CDP-diacylglycerol to PG. It requires a divalent metal cation cofactor.

References
PMID 15057822, PMID 22673903, PMID 15489334, PMID 15632090